Pathway: Biosynthesis of secondary metabolites - Thermothielavioides terrestris (part 2 of 3)
KEGG pathway ttt01110
Organism: Thermothielavioides terrestris (Eukaryotes > Fungi > Ascomycetes > Sordariomycetes)
Projected from a reference pathway through KEGG orthologs, so not all of it need apply to this organism.

[Pantothenate biosynthesis, valine/L-aspartate => pantothenate (module M00119, partly present)]
1) L-Valine <=> 3-Methyl-2-oxobutanoic acid. Reaction R01214 (THITE_162912, THITE_2110191, THITE_2122287), as in step 5 of module M00019.
2) 3-Methyl-2-oxobutanoic acid <=> 2-Dehydropantoate. 5,10-Methylenetetrahydrofolate + 3-Methyl-2-oxobutanoic acid + H2O <=> Tetrahydrofolate + 2-Dehydropantoate (R01226, EC 2.1.2.11). Catalysed by 3-methyl-2-oxobutanoate hydroxymethyltransferase: THITE_2110027.
3) 2-Dehydropantoate <=> (R)-Pantoate. Reaction R02472. No gene is listed for this step.
4) New starting compound: L-Aspartate <=> beta-Alanine. L-Aspartate <=> beta-Alanine + CO2 (R00489, EC 4.1.1.15). Catalysed by glutamate decarboxylase: THITE_2117395, THITE_2124608.
5) (R)-Pantoate + beta-Alanine <=> Pantothenate. ATP + (R)-Pantoate + beta-Alanine <=> AMP + Diphosphate + Pantothenate (R02473, EC 6.3.2.1). Catalysed by pantoate--beta-alanine ligase: THITE_2116034.

[Neurosporaxanthin biosynthesis, fungi, lycopene => neurosporaxanthin (module M01042, partly present)]
1) Lycopene <=> 3,4-Dehydrolycopene. Reaction R07518. No gene is listed for this step.
2) 3,4-Dehydrolycopene <=> Torulene. Reaction R10508. No gene is listed for this step.
3) Torulene <=> 4'-Apo-beta,psi-caroten-4'-al. Torulene + Oxygen <=> 4'-Apo-beta,psi-caroten-4'-al + 3-Methyl-2-butenal (R09782, EC 1.13.11.59). Catalysed by torulene dioxygenase: THITE_2122267.
4) 4'-Apo-beta,psi-caroten-4'-al <=> Neurosporaxanthin. 4'-Apo-beta,psi-caroten-4'-al + NAD+ + H2O <=> Neurosporaxanthin + NADH + H+ (R09783, EC 1.2.1.82). Catalysed by beta-apo-4'-carotenal oxygenase: THITE_2110821.

[Further reactions]
Cycloartenol <=> 24-Methylidenecycloartanol. Cycloartenol + S-Adenosyl-L-methionine <=> 24-Methylidenecycloartanol + S-Adenosyl-L-homocysteine (R07481, EC 2.1.1.41). Catalysed by sterol 24-C-methyltransferase: THITE_68084.
Obtusifoliol <=> 4alpha-Methyl-5alpha-ergosta-8,14,24(28)-trien-3beta-ol. Obtusifoliol + 3 [Reduced NADPH---hemoprotein reductase] + 3 Oxygen <=> 4alpha-Methyl-5alpha-ergosta-8,14,24(28)-trien-3beta-ol + Formate + 3 [Oxidized NADPH---hemoprotein reductase] + 4 H2O (R05731, EC 1.14.14.154). Catalysed by sterol 14alpha-demethylase: THITE_135170.
4alpha-Methyl-5alpha-ergosta-8,14,24(28)-trien-3beta-ol <=> 4alpha-Methylfecosterol. 4alpha-Methyl-5alpha-ergosta-8,14,24(28)-trien-3beta-ol + NADPH + H+ <=> 4alpha-Methylfecosterol + NADP+ (R07483, EC 1.3.1.70). Catalysed by Delta14-sterol reductase: THITE_155704.
4alpha-Methylfecosterol <=> 24-Methylenelophenol (R07484, EC 5.3.3.5). Catalysed by cholestenol Delta-isomerase: THITE_2146203.
Delta7-Avenasterol <=> 5-Dehydroavenasterol. Delta7-Avenasterol + 2 Ferrocytochrome b5 + Oxygen + 2 H+ <=> 5-Dehydroavenasterol + 2 Ferricytochrome b5 + 2 H2O (R07486, EC 1.14.19.20). Catalysed by Delta7-sterol 5-desaturase: THITE_64954.
Isofucosterol <=> beta-Sitosterol. Isofucosterol + NADPH + H+ <=> beta-Sitosterol + NADP+ (R07488, EC 1.3.1.-). Catalysed by Delta24-sterol reductase: THITE_2039507.
24-Methylenecholesterol <=> Campesterol. 24-Methylenecholesterol + NADPH + H+ <=> Campesterol + NADP+ (R07493, EC 1.3.1.-). Catalysed by Delta24-sterol reductase: THITE_2039507.
Norsolorinic acid <=> (1'S)-Averantin. (1'S)-Averantin + NADP+ <=> Norsolorinic acid + NADPH + H+ (R10309, EC 1.1.1.349). Catalysed by norsolorinic acid ketoreductase: THITE_2089433, THITE_2147584.
3-Oxo-OPC8-CoA <=> OPC6-CoA. OPC6-CoA + Acetyl-CoA <=> CoA + 3-Oxo-OPC8-CoA (R07891, EC 2.3.1.16). Catalysed by acetyl-CoA acyltransferase 1: THITE_2110329, THITE_2110581, THITE_2116292.
3-Oxo-OPC6-CoA <=> OPC4-CoA. OPC4-CoA + Acetyl-CoA <=> CoA + 3-Oxo-OPC6-CoA (R07895, EC 2.3.1.16). Catalysed by acetyl-CoA acyltransferase 1: THITE_2110329, THITE_2110581, THITE_2116292.
3-Oxo-OPC4-CoA <=> (+)-7-Isojasmonic acid CoA. (+)-7-Isojasmonic acid CoA + Acetyl-CoA <=> CoA + 3-Oxo-OPC4-CoA (R07899, EC 2.3.1.16). Catalysed by acetyl-CoA acyltransferase 1: THITE_2110329, THITE_2110581, THITE_2116292.
L-Phenylalanine <=> trans-Cinnamate. L-Phenylalanine <=> trans-Cinnamate + Ammonia (R00697, EC 4.3.1.24). Catalysed by phenylalanine ammonia-lyase: THITE_2117925.
4-Coumarate <=> p-Coumaroyl-CoA. ATP + 4-Coumarate + CoA <=> AMP + Diphosphate + p-Coumaroyl-CoA (R01616, EC 6.2.1.12). Catalysed by 4-coumarate--CoA ligase: THITE_2106626.
4-Hydroxybenzoate + all-trans-Polyprenyl diphosphate <=> 4-Hydroxy-3-polyprenylbenzoate. all-trans-Polyprenyl diphosphate + 4-Hydroxybenzoate <=> 4-Hydroxy-3-polyprenylbenzoate + Diphosphate (R05000, EC 2.5.1.39). Catalysed by 4-hydroxybenzoate polyprenyltransferase: THITE_2034205, THITE_2123514.
2-Methoxy-6-all-trans-polyprenyl-1,4-benzoquinol <=> 5-Methoxy-2-methyl-3-(all-trans-polyprenyl)benzene-1,4-diol. S-Adenosyl-L-methionine + 2-Methoxy-6-all-trans-polyprenyl-1,4-benzoquinol <=> S-Adenosyl-L-homocysteine + 5-Methoxy-2-methyl-3-(all-trans-polyprenyl)benzene-1,4-diol (R09737, EC 2.1.1.201). Catalysed by 2-methoxy-6-polyprenyl-1,4-benzoquinol methylase: THITE_2109619.
D-Fructose 6-phosphate <=> D-Mannose 6-phosphate. D-Mannose 6-phosphate <=> D-Fructose 6-phosphate (R00772, EC 5.3.1.8). Catalysed by mannose-6-phosphate isomerase: THITE_2109233, THITE_2130100.
D-Mannose 6-phosphate <=> D-Mannose 1-phosphate (R01818, EC 5.4.2.8). Catalysed by phosphomannomutase: THITE_2147221.
D-Mannose 1-phosphate <=> GDP-mannose. GTP + D-Mannose 1-phosphate <=> Diphosphate + GDP-mannose (R00885, EC 2.7.7.13). Catalysed by mannose-1-phosphate guanylyltransferase: THITE_2109502, THITE_2169612.
L-Methionine <=> S-Adenosyl-L-methionine. Orthophosphate + Diphosphate + S-Adenosyl-L-methionine <=> ATP + L-Methionine + H2O (R00177, EC 2.5.1.6). Catalysed by S-adenosylmethionine synthetase: THITE_56460.
L-Tryptophan <=> Tryptamine. L-Tryptophan <=> Tryptamine + CO2 (R00685, EC 4.1.1.105, 4.1.1.28). Catalysed by aromatic-L-amino-acid/L-tryptophan decarboxylase: THITE_2115545.
Amylose <=> Starch (R02110, EC 2.4.1.18). Catalysed by 1,4-alpha-glucan branching enzyme: THITE_2124116.
L-Arogenate <=> L-Phenylalanine. L-Arogenate <=> L-Phenylalanine + H2O + CO2 (R00691, EC 4.2.1.51). Catalysed by prephenate dehydratase: THITE_2053401.
O-Acetyl-L-serine + Hydrogen sulfide <=> L-Cysteine. O-Acetyl-L-serine + Hydrogen sulfide <=> L-Cysteine + Acetate (R00897, EC 2.5.1.47). Catalysed by cysteine synthase: THITE_2113638, THITE_2119898; O-acetylhomoserine/O-acetylserine sulfhydrylase: THITE_131896.
3-Dehydroshikimate <=> 3,4-Dihydroxybenzoate. 3-Dehydroshikimate <=> 3,4-Dihydroxybenzoate + H2O (R01627, EC 4.2.1.118). Catalysed by 3-dehydroshikimate dehydratase: THITE_160560.
24-Methylenecholesterol <=> 24-epi-Campesterol. 24-Methylenecholesterol + NADPH + H+ <=> 24-epi-Campesterol + NADP+ (R11096, EC 1.3.1.-). Catalysed by Delta24-sterol reductase: THITE_2039507.
trans,trans-Farnesyl diphosphate <=> ditrans,polycis-Polyprenyl diphosphate. trans,trans-Farnesyl diphosphate + n Isopentenyl diphosphate <=> ditrans,polycis-Polyprenyl diphosphate + n Diphosphate (R05556, EC 2.5.1.87). Catalysed by ditrans,polycis-polyprenyl diphosphate synthase: THITE_2123211; dehydrodolichyl diphosphate syntase complex subunit NUS1: THITE_2044060.
trans,trans-Farnesyl diphosphate <=> all-trans-Hexaprenyl diphosphate. trans,trans-Farnesyl diphosphate + 3 Isopentenyl diphosphate <=> all-trans-Hexaprenyl diphosphate + 3 Diphosphate (R09245, EC 2.5.1.83). Catalysed by hexaprenyl diphosphate synthase: THITE_2117141.
trans,trans-Farnesyl diphosphate <=> S-Farnesyl protein. trans,trans-Farnesyl diphosphate + Protein-cysteine <=> S-Farnesyl protein + Diphosphate (R09844, EC 2.5.1.58). Catalysed by protein farnesyltransferase subunit beta: THITE_2109960; protein farnesyltransferase/geranylgeranyltransferase type-1 subunit alpha: THITE_39903.
S-Farnesyl protein <=> Protein C-terminal S-farnesyl-L-cysteine. S-Farnesyl protein + H2O <=> Protein C-terminal S-farnesyl-L-cysteine + Peptide (R09845, EC 3.4.24.84). Catalysed by STE24 endopeptidase: THITE_2107126; intramembrane prenyl-peptidase: THITE_44263.
Protein C-terminal S-farnesyl-L-cysteine <=> Protein C-terminal S-farnesyl-L-cysteine methyl ester. S-Adenosyl-L-methionine + Protein C-terminal S-farnesyl-L-cysteine <=> S-Adenosyl-L-homocysteine + Protein C-terminal S-farnesyl-L-cysteine methyl ester (R04496, EC 2.1.1.100). Catalysed by protein-S-isoprenylcysteine O-methyltransferase: THITE_2119827.
Farnesylcysteine <=> 2-trans,6-trans-Farnesal. Farnesylcysteine + Oxygen + H2O <=> 2-trans,6-trans-Farnesal + L-Cysteine + Hydrogen peroxide (R09562, EC 1.8.3.5, 1.8.3.6). Catalysed by prenylcysteine oxidase / farnesylcysteine lyase: THITE_2145487.
Lanosterol <=> 4,4-Dimethyl-5alpha-cholesta-8,14,24-trien-3beta-ol. Lanosterol + 6 Reduced ferredoxin + 6 H+ + 3 Oxygen <=> 4,4-Dimethyl-5alpha-cholesta-8,14,24-trien-3beta-ol + Formate + 6 Oxidized ferredoxin + 4 H2O (R12323, EC 1.14.15.36). Catalysed by sterol 14alpha-demethylase: THITE_135170.
Zymosterol <=> 5alpha-Cholest-8-en-3beta-ol. Zymosterol + NADPH + H+ <=> 5alpha-Cholest-8-en-3beta-ol + NADP+ (R07498, EC 1.3.1.72). Catalysed by Delta24-sterol reductase: THITE_2039507.
Acyl-carrier protein + Malonyl-CoA <=> Malonyl-[acyl-carrier protein]. Malonyl-CoA + Acyl-carrier protein <=> CoA + Malonyl-[acyl-carrier protein] (R01626, EC 2.3.1.39). Catalysed by [acyl-carrier-protein] S-malonyltransferase: THITE_2110824.
Acetyl-CoA + Oxaloacetate <=> Citrate. ATP + Citrate + CoA <=> ADP + Orthophosphate + Acetyl-CoA + Oxaloacetate (R00352, EC 2.3.3.8). Catalysed by ATP citrate (pro-S)-lyase: THITE_2124551, THITE_2124555.
Acetyl-CoA <=> Malonyl-CoA. ATP + Acetyl-CoA + HCO3- <=> ADP + Orthophosphate + Malonyl-CoA (R00742, EC 6.4.1.2). Catalysed by acetyl-CoA carboxylase / biotin carboxylase 1: THITE_2118299.
Acetaldehyde <=> Acetate. Acetaldehyde + NAD+ + H2O <=> Acetate + NADH + H+ (R00710, EC 1.2.1.3). Catalysed by aldehyde dehydrogenase (NAD+): THITE_2109382, THITE_2119481, THITE_2123173.
Acetate <=> Acetyl-CoA. ATP + Acetate + CoA <=> AMP + Diphosphate + Acetyl-CoA (R00235, EC 6.2.1.1). Catalysed by acetyl-CoA synthetase: THITE_2123958.
Propanoyl-CoA + Acetyl-CoA <=> 2-Methylacetoacetyl-CoA. Propanoyl-CoA + Acetyl-CoA <=> CoA + 2-Methylacetoacetyl-CoA (R00927, EC 2.3.1.16). Catalysed by acetyl-CoA acyltransferase 1: THITE_2110329, THITE_2110581, THITE_2116292.
cis-beta-D-Glucosyl-2-hydroxycinnamate <=> cis-2-Hydroxycinnamate. cis-beta-D-Glucosyl-2-hydroxycinnamate + H2O <=> cis-2-Hydroxycinnamate + D-Glucose (R04998, EC 3.2.1.21). Catalysed by beta-glucosidase: THITE_2171046; beta-glucosidase: THITE_125239, THITE_2044936, THITE_2107120, THITE_2108759, THITE_2110595, THITE_2111169, THITE_2113984, THITE_2118136, THITE_2119055.
trans-Cinnamate <=> Cinnamoyl-CoA. ATP + trans-Cinnamate + CoA <=> AMP + Diphosphate + Cinnamoyl-CoA (R02255, EC 6.2.1.12). Catalysed by 4-coumarate--CoA ligase: THITE_2106626.
Very-long-chain acyl-CoA + Malonyl-CoA <=> Very-long-chain 3-oxoacyl-CoA. Very-long-chain acyl-CoA + Malonyl-CoA <=> Very-long-chain 3-oxoacyl-CoA + CO2 + CoA (R10825, EC 2.3.1.199). Catalysed by fatty acid elongase 3: THITE_69856.
Malonyl-CoA <=> Dodecanoyl-[acyl-carrier protein]. Malonyl-CoA + Acetyl-CoA <=> Dodecanoyl-[acyl-carrier protein] (R11671). Catalysed by 3-oxoacyl-[acyl-carrier protein] reductase: THITE_2024785, THITE_2082061, THITE_2130018; [acyl-carrier-protein] S-malonyltransferase: THITE_2110824.
4-Hydroxybenzoate + all-trans-Nonaprenyl diphosphate <=> 3-Nonaprenyl-4-hydroxybenzoate. all-trans-Nonaprenyl diphosphate + 4-Hydroxybenzoate <=> Diphosphate + 3-Nonaprenyl-4-hydroxybenzoate (R07273, EC 2.5.1.39). Catalysed by 4-hydroxybenzoate polyprenyltransferase: THITE_2034205, THITE_2123514.
L-Aspartate <=> Oxaloacetate. L-Aspartate + 2-Oxoglutarate <=> Oxaloacetate + L-Glutamate (R00355, EC 2.6.1.1). Catalysed by aspartate aminotransferase, cytoplasmic: THITE_2116099; aspartate aminotransferase, mitochondrial: THITE_2097947.
Oxaloacetate <=> Phosphoenolpyruvate. ATP + Oxaloacetate <=> ADP + Phosphoenolpyruvate + CO2 (R00341, EC 4.1.1.49). Catalysed by phosphoenolpyruvate carboxykinase (ATP): THITE_2110457.
Pyruvate <=> Phosphoenolpyruvate. ATP + Pyruvate + H2O <=> AMP + Phosphoenolpyruvate + Orthophosphate (R00199, EC 2.7.9.2). Catalysed by pyruvate, water dikinase: THITE_2050481.
Pyruvate <=> Phosphoenolpyruvate. ATP + Pyruvate <=> ADP + Phosphoenolpyruvate (R00200, EC 2.7.1.40). Catalysed by pyruvate kinase: THITE_2117561.
Pyruvate <=> Acetyl-CoA. Pyruvate + CoA + NAD+ <=> Acetyl-CoA + CO2 + NADH + H+ (R00209, EC 1.2.1.104). Catalysed by pyruvate dehydrogenase E1 component subunit alpha: THITE_2119876; pyruvate dehydrogenase E1 component subunit beta: THITE_2112699; dihydrolipoyl dehydrogenase: THITE_2116698; pyruvate dehydrogenase E2 component (dihydrolipoyllysine-residue acetyltransferase): THITE_2116187.
Caffeate <=> Caffeoyl-CoA. ATP + Caffeate + CoA <=> AMP + Diphosphate + Caffeoyl-CoA (R01943, EC 6.2.1.12). Catalysed by 4-coumarate--CoA ligase: THITE_2106626.
Ferulate <=> Feruloyl-CoA. ATP + Ferulate + CoA <=> AMP + Diphosphate + Feruloyl-CoA (R02194, EC 6.2.1.12). Catalysed by 4-coumarate--CoA ligase: THITE_2106626.
Sinapyl alcohol <=> Syringyl lignin (R03919, EC 1.11.1.21). Catalysed by catalase-peroxidase: THITE_2088638, THITE_2120501.
Sinapate <=> Sinapoyl-CoA. ATP + Sinapate + CoA <=> AMP + Diphosphate + Sinapoyl-CoA (R02221, EC 6.2.1.12). Catalysed by 4-coumarate--CoA ligase: THITE_2106626.
5-Hydroxyferulic acid <=> 5-Hydroxyferuloyl-CoA. 5-Hydroxyferulic acid + CoA + ATP <=> 5-Hydroxyferuloyl-CoA + AMP + Diphosphate (R06583, EC 6.2.1.12). Catalysed by 4-coumarate--CoA ligase: THITE_2106626.
3,4-Dihydroxy-L-phenylalanine <=> Dopamine. 3,4-Dihydroxy-L-phenylalanine <=> Dopamine + CO2 (R02080, EC 4.1.1.28). Catalysed by aromatic-L-amino-acid/L-tryptophan decarboxylase: THITE_2115545.
Dopamine <=> 3,4-Dihydroxyphenylacetaldehyde. Dopamine + H2O + Oxygen <=> 3,4-Dihydroxyphenylacetaldehyde + Ammonia + Hydrogen peroxide (R04300, EC 1.4.3.21). Catalysed by primary-amine oxidase: THITE_2110511, THITE_2117123.
L-Tyrosine <=> 3,4-Dihydroxy-L-phenylalanine. L-Tyrosine + Oxygen <=> 3,4-Dihydroxy-L-phenylalanine + H2O (R00731, EC 1.14.18.1). Catalysed by tyrosinase: THITE_124715, THITE_125575, THITE_2037172, THITE_2040058, THITE_2046868, THITE_2056637, THITE_2088815, THITE_2118068, THITE_2131928, THITE_62739.
L-Tyrosine <=> 3-(4-Hydroxyphenyl)pyruvate. L-Tyrosine + 2-Oxoglutarate <=> 3-(4-Hydroxyphenyl)pyruvate + L-Glutamate (R00734, EC 2.6.1.1, 2.6.1.5, 2.6.1.57, 2.6.1.9). Catalysed by histidinol-phosphate aminotransferase: THITE_2122549; aromatic amino acid aminotransferase I / 2-aminoadipate transaminase: THITE_2121569; aspartate aminotransferase, cytoplasmic: THITE_2116099; aspartate aminotransferase, mitochondrial: THITE_2097947.
L-Tyrosine <=> Tyramine. L-Tyrosine <=> Tyramine + CO2 (R00736, EC 4.1.1.28). Catalysed by aromatic-L-amino-acid/L-tryptophan decarboxylase: THITE_2115545.
Tyramine <=> Dopamine. Tyramine + Oxygen + NADH + H+ <=> Dopamine + NAD+ + H2O (R02383, EC 1.14.18.1). Catalysed by tyrosinase: THITE_124715, THITE_125575, THITE_2037172, THITE_2040058, THITE_2046868, THITE_2056637, THITE_2088815, THITE_2118068, THITE_2131928, THITE_62739.
Coniferyl alcohol <=> Guaiacyl lignin (R02596, EC 1.11.1.21). Catalysed by catalase-peroxidase: THITE_2088638, THITE_2120501.
4-Coumaryl alcohol <=> p-Hydroxyphenyl lignin (R04007, EC 1.11.1.21). Catalysed by catalase-peroxidase: THITE_2088638, THITE_2120501.
Geranylgeranyl diphosphate <=> all-trans-Hexaprenyl diphosphate. Geranylgeranyl diphosphate + 2 Isopentenyl diphosphate <=> all-trans-Hexaprenyl diphosphate + 2 Diphosphate (R09246, EC 2.5.1.82). Catalysed by hexaprenyl diphosphate synthase: THITE_2117141.
Dimethylallyl diphosphate <=> tRNA containing 6-isopentenyladenosine. Dimethylallyl diphosphate + tRNA adenine <=> Diphosphate + tRNA containing 6-isopentenyladenosine (R01122, EC 2.5.1.75). Catalysed by tRNA dimethylallyltransferase: THITE_2107848.
Menaquinone <=> Menaquinol. Menaquinone + H+ + NADH <=> Menaquinol + NAD+ (R02964, EC 1.6.5.2). Catalysed by NAD(P)H dehydrogenase (quinone): THITE_2122151.
Phylloquinol <=> Phylloquinone. Phylloquinone + NADH + H+ <=> Phylloquinol + NAD+ (R03816, EC 1.6.5.2). Catalysed by NAD(P)H dehydrogenase (quinone): THITE_2122151.
L-Glutamate <=> 2-Oxoglutarate. 2 L-Glutamate + NAD+ <=> L-Glutamine + 2-Oxoglutarate + NADH + H+ (R00093, EC 1.4.1.14). Catalysed by glutamate synthase (NADH): THITE_2124366.
2-Oxoglutarate <=> (R)-2-Hydroxybutane-1,2,4-tricarboxylate. Acetyl-CoA + H2O + 2-Oxoglutarate <=> (R)-2-Hydroxybutane-1,2,4-tricarboxylate + CoA (R00271, EC 2.3.3.14). Catalysed by homocitrate synthase: THITE_2110530.
(R)-2-Hydroxybutane-1,2,4-tricarboxylate <=> (Z)-But-1-ene-1,2,4-tricarboxylate. (R)-2-Hydroxybutane-1,2,4-tricarboxylate <=> (Z)-But-1-ene-1,2,4-tricarboxylate + H2O (R03444, EC 4.2.1.-). Catalysed by homoaconitase: THITE_2108862.
2-Oxoglutarate <=> Succinyl-CoA. 2-Oxoglutarate + CoA + NAD+ <=> Succinyl-CoA + CO2 + NADH + H+ (R08549, EC 1.2.1.105). Catalysed by 2-oxoglutarate dehydrogenase E1 component: THITE_2124124; dihydrolipoyl dehydrogenase: THITE_2116698; 2-oxoglutarate dehydrogenase E2 component (dihydrolipoamide succinyltransferase): THITE_128217.
L-Glutamate <=> L-Glutamyl 5-phosphate. ATP + L-Glutamate <=> ADP + L-Glutamyl 5-phosphate (R00239, EC 2.7.2.11). Catalysed by glutamate 5-kinase: THITE_2118958.
L-Glutamate <=> N-Acetyl-L-glutamate. Acetyl-CoA + L-Glutamate <=> CoA + N-Acetyl-L-glutamate (R00259, EC 2.3.1.1). Catalysed by amino-acid N-acetyltransferase: THITE_2115397; glutamate N-acetyltransferase / amino-acid N-acetyltransferase: THITE_2106867.
N-Acetyl-L-glutamate <=> N-Acetyl-L-glutamate 5-phosphate. ATP + N-Acetyl-L-glutamate <=> ADP + N-Acetyl-L-glutamate 5-phosphate (R02649, EC 2.7.2.8). Catalysed by N-acetyl-gamma-glutamyl-phosphate reductase / acetylglutamate kinase: THITE_2112855.
Uroporphyrinogen I <=> Coproporphyrinogen I. Uroporphyrinogen I <=> Coproporphyrinogen I + 4 CO2 (R04972, EC 4.1.1.37). Catalysed by uroporphyrinogen decarboxylase: THITE_2121815.
Coproporphyrinogen III <=> Coproporphyrin III. Coproporphyrinogen III + 3 Oxygen <=> Coproporphyrin III + 3 Hydrogen peroxide (R04178, EC 1.3.3.15). Catalysed by protoporphyrinogen/coproporphyrinogen III oxidase: THITE_2121578.
Heme <=> Heme O. Heme + H2O + trans,trans-Farnesyl diphosphate <=> Heme O + Diphosphate (R07411, EC 2.5.1.141). Catalysed by heme o synthase: THITE_2117623.
Heme O <=> Heme A. Heme O + H2O + 2 Acceptor <=> Heme A + 2 Reduced acceptor (R07412, EC 1.17.99.9). Catalysed by heme a synthase: THITE_2110373.
3-Phospho-D-glycerate <=> 3-Phospho-D-glyceroyl phosphate. ATP + 3-Phospho-D-glycerate <=> ADP + 3-Phospho-D-glyceroyl phosphate (R01512, EC 2.7.2.3). Catalysed by phosphoglycerate kinase: THITE_2114239.
3-Phospho-D-glycerate <=> 3-Phosphonooxypyruvate. 3-Phospho-D-glycerate + NAD+ <=> 3-Phosphonooxypyruvate + NADH + H+ (R01513, EC 1.1.1.95). Catalysed by D-3-phosphoglycerate dehydrogenase / 2-oxoglutarate reductase: THITE_2093818.
L-Serine <=> Pyruvate. L-Serine <=> Pyruvate + Ammonia (R00220, EC 4.3.1.17, 4.3.1.19). Catalysed by threonine dehydratase: THITE_2116840; L-serine/L-threonine ammonia-lyase: THITE_2074335.
L-Serine <=> O-Phospho-L-serine. O-Phospho-L-serine + H2O <=> L-Serine + Orthophosphate (R00582, EC 3.1.3.3). Catalysed by phosphoserine phosphatase: THITE_2111616.
L-Serine <=> L-Cysteine. L-Serine + Hydrogen sulfide <=> L-Cysteine + H2O (R00891, EC 4.2.1.22). Catalysed by cystathionine beta-synthase: THITE_2119065.
L-Serine <=> L-Cystathionine. L-Serine + L-Homocysteine <=> L-Cystathionine + H2O (R01290, EC 4.2.1.22). Catalysed by cystathionine beta-synthase: THITE_2119065.
L-Cystathionine <=> L-Cysteine. L-Cystathionine + H2O <=> L-Cysteine + Ammonia + 2-Oxobutanoate (R01001, EC 4.4.1.1). Catalysed by cystathionine gamma-lyase: THITE_2113698.
L-Cystathionine <=> L-Homocysteine. L-Cystathionine + H2O <=> L-Homocysteine + Ammonia + Pyruvate (R01286, EC 4.4.1.13). Catalysed by cysteine-S-conjugate beta-lyase: THITE_2115044.
2-Oxo-5-methylthiopentanoic acid <=> Homomethionine. 2-Oxo-5-methylthiopentanoic acid + L-Amino acid <=> Homomethionine + 2-Oxo acid (R08622, EC 2.6.1.-). Catalysed by branched-chain amino acid aminotransferase: THITE_162912, THITE_2110191, THITE_2122287.
L-Homocysteine <=> L-Methionine. 5-Methyltetrahydropteroyltri-L-glutamate + L-Homocysteine <=> Tetrahydropteroyltri-L-glutamate + L-Methionine (R04405, EC 2.1.1.14). Catalysed by 5-methyltetrahydropteroyltriglutamate--homocysteine methyltransferase: THITE_2118763.
2-Phospho-D-glycerate <=> Phosphoenolpyruvate. 2-Phospho-D-glycerate <=> Phosphoenolpyruvate + H2O (R00658, EC 4.2.1.11). Catalysed by enolase 1/2/3: THITE_2113774.
2-Phospho-D-glycerate <=> 3-Phospho-D-glycerate (R01518, EC 5.4.2.12). Catalysed by 2,3-bisphosphoglycerate-independent phosphoglycerate mutase: THITE_2117229.
Ammonia <=> L-Glutamine. L-Glutamine + H2O <=> L-Glutamate + Ammonia (R00256, EC 6.3.5.5). Catalysed by carbamoyl-phosphate synthase large subunit: THITE_2112231; carbamoyl-phosphate synthase small subunit: THITE_2170362; carbamoyl-phosphate synthase / aspartate carbamoyltransferase: THITE_2115457.
L-Proline <=> (S)-1-Pyrroline-5-carboxylate. L-Proline + NAD+ <=> (S)-1-Pyrroline-5-carboxylate + NADH + H+ (R01248, EC 1.5.1.2). Catalysed by pyrroline-5-carboxylate reductase: THITE_2119862.
L-Proline <=> (S)-1-Pyrroline-5-carboxylate. L-Proline + NADP+ <=> (S)-1-Pyrroline-5-carboxylate + NADPH + H+ (R01251, EC 1.5.1.2). Catalysed by pyrroline-5-carboxylate reductase: THITE_2119862.
ATP + Glycerol <=> ADP + sn-Glycerol 3-phosphate (R00847, EC 2.7.1.30). Catalysed by glycerol kinase: THITE_2109948.
Links sn-Glycerol 3-phosphate and Glycerol. sn-Glycerol 3-phosphate + H2O <=> Glycerol + Orthophosphate (R00841, EC 3.1.3.21). Catalysed by glycerol-1-phosphatase: THITE_2095206.
ATP + Glycerone <=> ADP + Glycerone phosphate (R01011, EC 2.7.1.29). Catalysed by triose/dihydroxyacetone kinase / FAD-AMP lyase (cyclizing): THITE_2040308, THITE_2108431, THITE_2114839.
ADP <=> ATP. ATP + H2O <=> ADP + Orthophosphate (R00086, EC 3.6.1.5). Catalysed by Golgi apyrase: THITE_66668.
Links 1-Acylglycerol and Glycerol. 1-Acylglycerol + H2O <=> Glycerol + Fatty acid (R01351, EC 3.1.1.23). Catalysed by acylglycerol lipase: THITE_2062148; acylglycerol lipase: THITE_2106857.
Links D-Glyceraldehyde and D-Glycerate. D-Glyceraldehyde + NAD+ + H2O <=> D-Glycerate + NADH + H+ (R01752, EC 1.2.1.3). Catalysed by aldehyde dehydrogenase (NAD+): THITE_2109382, THITE_2119481, THITE_2123173.
Links Glycerol and Glycerone. Glycerol + NADP+ <=> Glycerone + NADPH + H+ (R01039, EC 1.1.1.156). Catalysed by glycerol 2-dehydrogenase (NADP+): THITE_125923.
Links Triacylglycerol and 1,2-Diacyl-sn-glycerol. Triacylglycerol + H2O <=> 1,2-Diacyl-sn-glycerol + Fatty acid (R02250, EC 3.1.1.3). Catalysed by triacylglycerol lipase: THITE_2110748; TAG lipase / steryl ester hydrolase / phospholipase A2 / LPA acyltransferase: THITE_2116976; TAG lipase / lysophosphatidylethanolamine acyltransferase: THITE_2121598; lipase ATG15: atg15 (THITE_71965).
1,2-Diacyl-sn-glycerol <=> Phosphatidate. Phosphatidate + H2O <=> 1,2-Diacyl-sn-glycerol + Orthophosphate (R02239, EC 3.1.3.4). Catalysed by phosphatidate phosphatase LPIN: THITE_2113595; diacylglycerol diphosphate phosphatase / phosphatidate phosphatase: THITE_2109490.
CDP-diacylglycerol <=> Phosphatidylserine. CDP-diacylglycerol + L-Serine <=> CMP + Phosphatidylserine (R01800, EC 2.7.8.8). Catalysed by CDP-diacylglycerol---serine O-phosphatidyltransferase: THITE_2116651.
Phosphatidylserine <=> Phosphatidylethanolamine. Phosphatidylserine <=> Phosphatidylethanolamine + CO2 (R02055, EC 4.1.1.65). Catalysed by phosphatidylserine decarboxylase: THITE_2106608, THITE_2107873, THITE_2108194, THITE_2117135.
Phosphatidylethanolamine <=> Phosphatidate. Phosphatidylethanolamine + H2O <=> Ethanolamine + Phosphatidate (R02051, EC 3.1.4.4). Catalysed by phospholipase D1/2: THITE_2110791, THITE_2115977, THITE_2156422.
Phosphatidate <=> CDP-diacylglycerol. CTP + Phosphatidate <=> Diphosphate + CDP-diacylglycerol (R01799, EC 2.7.7.41). Catalysed by phosphatidate cytidylyltransferase: THITE_2116289.
Phosphatidylcholine <=> Phosphatidate. Phosphatidylcholine + H2O <=> Phosphatidate + Choline (R01310, EC 3.1.4.4). Catalysed by phospholipase D1/2: THITE_2110791, THITE_2115977, THITE_2156422.
Phosphatidate <=> 1-Acyl-sn-glycerol 3-phosphate. Phosphatidate + CoA <=> 1-Acyl-sn-glycerol 3-phosphate + Acyl-CoA (R02241, EC 2.3.1.51). Catalysed by lysophosphatidate acyltransferase: THITE_2120080; lysophospholipid acyltransferase: THITE_2119570; TAG lipase / steryl ester hydrolase / phospholipase A2 / LPA acyltransferase: THITE_2116976; 1-acylglycerol-3-phosphate O-acyltransferase: THITE_2038921.
Phosphatidylcholine <=> 1,2-Diacyl-sn-glycerol. Phosphatidylcholine + H2O <=> 1,2-Diacyl-sn-glycerol + Choline phosphate (R01312, EC 3.1.4.3). Catalysed by phospholipase C: THITE_38647.
Links 1,2-Diacyl-sn-glycerol and Triacylglycerol. Phospholipid + 1,2-Diacyl-sn-glycerol <=> Lysophospholipid + Triacylglycerol (R05333, EC 2.3.1.158). Catalysed by phospholipid:diacylglycerol acyltransferase: THITE_2116760.
Links Triacylglycerol and 1,2-Diacyl-sn-glycerol. Triacylglycerol + CoA <=> 1,2-Diacyl-sn-glycerol + Acyl-CoA (R02251, EC 2.3.1.20). Catalysed by diacylglycerol O-acyltransferase 1: THITE_2119816.
1,2-Diacyl-sn-glycerol <=> Phosphatidate. CTP + 1,2-Diacyl-sn-glycerol <=> CDP + Phosphatidate (R09944, EC 2.7.1.174). Catalysed by diacylglycerol kinase (CTP): THITE_2171517.
Phosphatidylcholine <=> (9Z,12Z,15Z)-Octadecatrienoic acid. Phosphatidylcholine + H2O <=> 1-Acyl-sn-glycero-3-phosphocholine + (9Z,12Z,15Z)-Octadecatrienoic acid (R07859, EC 3.1.1.4). Catalysed by TAG lipase / steryl ester hydrolase / phospholipase A2 / LPA acyltransferase: THITE_2116976; cytosolic phospholipase A2: THITE_2115438.
Phosphatidylethanolamine <=> 1,2-Diacyl-sn-glycerol. Phosphatidylethanolamine + H2O <=> 1,2-Diacyl-sn-glycerol + Ethanolamine phosphate (R02052, EC 3.1.4.3). Catalysed by phospholipase C: THITE_38647.
Phosphatidylethanolamine <=> Phosphatidyl-N-methylethanolamine. S-Adenosyl-L-methionine + Phosphatidylethanolamine <=> S-Adenosyl-L-homocysteine + Phosphatidyl-N-methylethanolamine (R02056, EC 2.1.1.17). Catalysed by phosphatidylethanolamine/phosphatidyl-N-methylethanolamine N-methyltransferase: THITE_2110184; phosphatidylethanolamine N-methyltransferase: THITE_2115164.
Phosphatidyl-N-methylethanolamine <=> Phosphatidyl-N-dimethylethanolamine. S-Adenosyl-L-methionine + Phosphatidyl-N-methylethanolamine <=> S-Adenosyl-L-homocysteine + Phosphatidyl-N-dimethylethanolamine (R03424, EC 2.1.1.71). Catalysed by phosphatidylethanolamine/phosphatidyl-N-methylethanolamine N-methyltransferase: THITE_2110184.
Phosphatidyl-N-dimethylethanolamine <=> Phosphatidylcholine. S-Adenosyl-L-methionine + Phosphatidyl-N-dimethylethanolamine <=> S-Adenosyl-L-homocysteine + Phosphatidylcholine (R01320, EC 2.1.1.71). Catalysed by phosphatidylethanolamine/phosphatidyl-N-methylethanolamine N-methyltransferase: THITE_2110184.
Phosphatidylethanolamine <=> 1,2-Diacyl-sn-glycerol. CDP-ethanolamine + 1,2-Diacyl-sn-glycerol <=> CMP + Phosphatidylethanolamine (R02057, EC 2.7.8.1). Catalysed by ethanolaminephosphotransferase: THITE_2069563, THITE_2111584.
ADP <=> ATP. ATP + NDP <=> ADP + Nucleoside triphosphate (R00331, EC 2.7.4.6). Catalysed by nucleoside-diphosphate kinase: THITE_126586.
L-Ornithine <=> L-Glutamate 5-semialdehyde. L-Ornithine + 2-Oxoglutarate <=> L-Glutamate 5-semialdehyde + L-Glutamate (R00667, EC 2.6.1.13). Catalysed by ornithine--oxo-acid transaminase: THITE_2120262.
L-Glutamate 5-semialdehyde <=> L-Glutamyl 5-phosphate. L-Glutamate 5-semialdehyde + Orthophosphate + NADP+ <=> L-Glutamyl 5-phosphate + NADPH + H+ (R03313, EC 1.2.1.41). Catalysed by glutamate-5-semialdehyde dehydrogenase: THITE_2106352.
N-Acetyl-L-glutamate 5-semialdehyde <=> N-Acetyl-L-glutamate 5-phosphate. N-Acetyl-L-glutamate 5-semialdehyde + Orthophosphate + NADP+ <=> N-Acetyl-L-glutamate 5-phosphate + NADPH + H+ (R03443, EC 1.2.1.38). Catalysed by N-acetyl-gamma-glutamyl-phosphate reductase / acetylglutamate kinase: THITE_2112855.
L-Ornithine <=> Putrescine. L-Ornithine <=> Putrescine + CO2 (R00670, EC 4.1.1.17). Catalysed by ornithine decarboxylase: THITE_2106904.
N-Methylputrescine <=> 1-Methylpyrrolinium. N-Methylputrescine + Oxygen + H+ <=> 1-Methylpyrrolinium + Hydrogen peroxide + Ammonia (R04027, EC 1.4.3.21). Catalysed by primary-amine oxidase: THITE_2110511, THITE_2117123.
